output_orthofinder_from_LF82 (PaulineGHG/aucomana): thiazole component of thiamine diphosphate biosynthesis II
Organism: an organism or community that the file does not name
3 reactions and 3 genes.

1. 1-deoxy-D-xylulose-5-phosphate synthase (DXS-RXN)
   H+ + pyruvate + D-glyceraldehyde 3-phosphate => 1-deoxy-D-xylulose 5-phosphate + CO2  (cytosol)
   Genes: EC042_0458

2. adenylyltransferase thiF (RXN-9789)
   a [ThiS sulfur-carrier protein] + ATP + H+ => a carboxy-adenylated-[ThiS sulfur-carrier protein] + diphosphate  (cytosol)
   Genes: EC042_4359

3. cysteine desulfurase (tRNA sulfurtransferase), PLP-dependent (RXN0-308)
   L-cysteine + an [L-cysteine desulfurase]-L-cysteine => L-alanine + an [L-cysteine desulfurase]-S-sulfanyl-L-cysteine  (cytosol)
   Genes: EC042_2734